EMBL GEMs Streptococcus thermophilus JIM 8232: Purine and Pyrimidine Biosynthesis
Organism: Streptococcus thermophilus JIM 8232
21 reactions and 22 genes.
The model file names no subsystems; reactions are grouped by the subsystem or pathway that their identifiers have in BiGG, VMH, KEGG or MetaCyc, so a group may be only a fragment of its pathway.

1. Adenylosuccinate synthase (ADSS), EC 6.3.4.4
   L-Aspartate + GTP + IMP => N6-(1,2-Dicarboxyethyl)-AMP + GDP + 2 H+ + Phosphate  (cytosol)
   Genes: WP_011681720.1

2. Adenylsuccinate lyase (ADSL1r), EC 4.3.2.2
   N6-(1,2-Dicarboxyethyl)-AMP <=> AMP + Fumarate  (cytosol)
   Genes: purB

3. Adenylosuccinate lyase (ADSL2r), EC 4.3.2.2
   (S)-2-[5-Amino-1-(5-phospho-D-ribosyl)imidazole-4-carboxamido]succinate <=> 5-Amino-1-(5-Phospho-D-ribosyl)imidazole-4-carboxamide + Fumarate  (cytosol)
   Genes: purB

4. Phosphoribosylaminoimidazolecarboxamide formyltransferase (AICART), EC 2.1.2.3
   10-Formyltetrahydrofolate + 5-Amino-1-(5-Phospho-D-ribosyl)imidazole-4-carboxamide <=> 5-Formamido-1-(5-phospho-D-ribosyl)imidazole-4-carboxamide + 5,6,7,8-Tetrahydrofolate  (cytosol)
   Genes: WP_011680593.1

5. Phosphoribosylglycinamide formyltransferase (GARFT), EC 2.1.2.2
   10-Formyltetrahydrofolate + N1-(5-Phospho-D-ribosyl)glycinamide <=> N2-Formyl-N1-(5-phospho-D-ribosyl)glycinamide + H+ + 5,6,7,8-Tetrahydrofolate  (cytosol)
   Genes: purN

6. Phosphoribosylformylglycinamidine synthase (PRFGS), EC 6.3.5.3
   ATP + N2-Formyl-N1-(5-phospho-D-ribosyl)glycinamide + L-Glutamine + H2O => ADP + 2-(Formamido)-N1-(5-phospho-D-ribosyl)acetamidine + L-Glutamate + H+ + Phosphate  (cytosol)
   Genes: WP_014621007.1

7. Fumarate dependent DHORD (DHORDfum), EC 1.3.98.1
   (S)-Dihydroorotate + Fumarate => Orotate + Succinate  (cytosol)
   Genes: WP_014608411.1

8. Orotate phosphoribosyltransferase (ORPT), EC 2.4.2.10
   Orotidine 5'-phosphate + Diphosphate <=> Orotate + 5-Phospho-alpha-D-ribose 1-diphosphate  (cytosol)
   Genes: WP_011681117.1

9. Glutamine phosphoribosyldiphosphate amidotransferase (GLUPRT), EC 2.4.2.14
   L-Glutamine + H2O + 5-Phospho-alpha-D-ribose 1-diphosphate => L-Glutamate + Diphosphate + 5-Phospho-beta-D-ribosylamine  (cytosol)
   Genes: WP_011680591.1

10. Phosphoribosylglycinamide synthase (PRAGSr), EC 6.3.4.13
   ATP + Glycine + 5-Phospho-beta-D-ribosylamine <=> ADP + N1-(5-Phospho-D-ribosyl)glycinamide + H+ + Phosphate  (cytosol)
   Genes: purD

11. Phosphoribosylaminoimidazole carboxylase (AIRC2), EC 6.3.4.18
   5-amino-1-(5-phospho-D-ribosyl)imidazole + ATP + Bicarbonate => 5-phosphoribosyl-5-carboxyaminoimidazole + ADP + H+ + Phosphate  (cytosol)
   Genes: purK

12. Phosphoribosylaminoimidazole carboxylase (mutase rxn) (AIRC3), EC 5.4.99.18
   5-amino-1-(5-phospho-D-ribosyl)imidazole-4-carboxylate <=> 5-phosphoribosyl-5-carboxyaminoimidazole  (cytosol)
   Genes: WP_002948169.1

13. Aspartate carbamoyltransferase (ASPCT), EC 2.1.3.2
   L-Aspartate + Carbamoyl phosphate => N-Carbamoyl-L-aspartate + H+ + Phosphate  (cytosol)
   Genes: H0506_RS02640

14. Dihydroorotase (DHORTS), EC 3.5.2.3
   (S)-Dihydroorotate + H2O <=> N-Carbamoyl-L-aspartate + H+  (cytosol)
   Genes: WP_014621598.1

15. CTP synthase (glutamine) (CTPS2), EC 6.3.4.2
   ATP + L-Glutamine + H2O + UTP => ADP + CTP + L-Glutamate + 2 H+ + Phosphate  (cytosol)
   Genes: H0506_RS00885

16. Dihydoorotic acid dehydrogenase  irreversible (DHORDi), EC 1.3.99.11
   (S)-Dihydroorotate + O2 => Hydrogen peroxide + Orotate  (cytosol)
   Genes: WP_014608411.1 or (WP_002952956.1 and WP_014621544.1)

17. IMP dehydrogenase (IMPD), EC 1.1.1.205
   H2O + IMP + NAD+ => H+ + NADH + Xanthosine 5'-phosphate  (cytosol)
   Genes: WP_011227627.1 or WP_014621407.1

18. GMP synthase (GMPS2), EC 6.3.5.2
   ATP + L-Glutamine + H2O + Xanthosine 5'-phosphate => AMP + L-Glutamate + GMP + 2 H+ + Diphosphate  (cytosol)
   Genes: WP_014621519.1

19. Guanylate kinase  GMPdATP (GK2), EC 2.7.4.8
   DATP + GMP <=> DADP + GDP  (cytosol)
   Genes: WP_014608537.1

20. Orotidine-5'-phosphate decarboxylase (OMPDC), EC 4.1.1.23
   H+ + Orotidine 5'-phosphate => CO2 + UMP  (cytosol)
   Genes: WP_014621553.1

21. Phosphoribosylaminoimidazolesuccinocarboxamide synthase (PRASCSi), EC 6.3.2.6
   5-amino-1-(5-phospho-D-ribosyl)imidazole-4-carboxylate + L-Aspartate + ATP => (S)-2-[5-Amino-1-(5-phospho-D-ribosyl)imidazole-4-carboxamido]succinate + ADP + H+ + Phosphate  (cytosol)
   Genes: WP_011680589.1